One subsystem of Path2Models BMID000000141943, a genome-scale metabolic model of Nitrobacter winogradskyi (strain Nb-255 / ATCC 25391): 30 reactions and 21 genes.
The model assigns no subsystems; reactions are grouped by the KEGG pathway of their KEGG reaction, so a group may be only a fragment of its pathway. Arrows are two-way because the pipeline did not curate directions.

reaction | equation | compartment | EC | gene rule | PMID
Palmitoyl-CoA:oxygen 2-oxidoreductase | H(+) + palmitoyl-CoA + FAD <=> H(+) + FADH2 + (E)-hexadec-2-enoyl-CoA | intracellular | 1.3.3.6, 1.3.8.7, 1.3.8.8, 1.3.8.9, 1.3.99.-, 1.3.99.13, 1.3.99.3 | Nwi_2995 | -
(S)-3-Hydroxyhexadecanoyl-CoA hydro-lyase | H2O + (E)-hexadec-2-enoyl-CoA <=> (S)-3-hydroxypalmitoyl-CoA | intracellular | 4.2.1.17, 4.2.1.74 | Nwi_2157 or Nwi_2252 or Nwi_2993 | -
(S)-3-Hydroxyhexadecanoyl-CoA:NAD+ oxidoreductase | H(+) + NADH(2-) + 3-oxopalmitoyl-CoA(4-) <=> NAD(+) + (S)-3-hydroxypalmitoyl-CoA | intracellular | 1.1.1.211, 1.1.1.35 | Nwi_2993 | -
(S)-3-Hydroxybutanoyl-CoA:NAD+ oxidoreductase | H(+) + NADH(2-) + acetoacetyl-CoA(4-) <=> (S)-3-hydroxybutanoyl-CoA(4-) + NAD(+) | intracellular | 1.1.1.157, 1.1.1.211, 1.1.1.35 | Nwi_2993 or Nwi_0755 | -
(S)-3-Hydroxybutanoyl-CoA hydro-lyase | H2O + crotonoyl-CoA(4-) <=> (S)-3-hydroxybutanoyl-CoA(4-) | intracellular | 4.2.1.-, 4.2.1.116, 4.2.1.17, 4.2.1.55 | Nwi_2157 or Nwi_2252 or Nwi_2993 | -
(S)-3-Hydroxybutanoyl-CoA 3-epimerase | (R)-3-hydroxybutanoyl-CoA(4-) <=> (S)-3-hydroxybutanoyl-CoA(4-) | intracellular | 5.1.2.3 | Nwi_2993 or MetaCyc_GJEG_3045_MONOMER | -
(S)-hydroxyhexanoyl-CoA:NAD+ oxidoreductase | H(+) + NADH(2-) + 3-oxohexanoyl-CoA <=> (S)-3-hydroxyhexanoyl-CoA + NAD(+) | intracellular | 1.1.1.211, 1.1.1.35 | Nwi_2993 | -
(S)-Hydroxyhexanoyl-CoA hydro-lyase | H2O + trans-hex-2-enoyl-CoA <=> (S)-3-hydroxyhexanoyl-CoA | intracellular | 4.2.1.-, 4.2.1.17, 4.2.1.74 | Nwi_2157 or Nwi_2252 or Nwi_2993 | -
(S)-hydroxyoctanoyl-CoA:NAD+ oxidoreductase | H(+) + NADH(2-) + 3-oxooctanoyl-CoA <=> (S)-3-hydroxyoctanoyl-CoA + NAD(+) | intracellular | 1.1.1.211, 1.1.1.35 | Nwi_2993 | -
(S)-Hydroxyoctanoyl-CoA hydro-lyase | H2O + trans-oct-2-enoyl-CoA <=> (S)-3-hydroxyoctanoyl-CoA | intracellular | 4.2.1.17, 4.2.1.74 | Nwi_2157 or Nwi_2252 or Nwi_2993 | -
(S)-hydroxydecanoyl-CoA:NAD+ oxidoreductase | H(+) + NADH(2-) + 3-oxodecanoyl-CoA <=> (S)-3-hydroxydecanoyl-CoA + NAD(+) | intracellular | 1.1.1.211, 1.1.1.35 | Nwi_2993 | -
(S)-Hydroxydecanoyl-CoA hydro-lyase | H2O + trans-dec-2-enoyl-CoA <=> (S)-3-hydroxydecanoyl-CoA | intracellular | 4.2.1.17, 4.2.1.74 | Nwi_2157 or Nwi_2252 or Nwi_2993 or MetaCyc_GJEG_654_MONOMER or MetaCyc_GJEG_2199_MONOMER or MetaCyc_GJEG_2295_MONOMER | -
(S)-3-hydroxydodecanoyl-CoA:NAD+ oxidoreductase | H(+) + NADH(2-) + 3-oxolauroyl-CoA <=> (S)-3-hydroxylauroyl-CoA + NAD(+) | intracellular | 1.1.1.211, 1.1.1.35 | Nwi_2993 | -
(S)-3-Hydroxydodecanoyl-CoA hydro-lyase | H2O + trans-dodec-2-enoyl-CoA(4-) <=> (S)-3-hydroxylauroyl-CoA | intracellular | 4.2.1.17, 4.2.1.74 | Nwi_2157 or Nwi_2252 or Nwi_2993 | -
primary_alcohol:NAD+ oxidoreductase | H(+) + NADH(2-) + aldehyde <=> NAD(+) + a primary alcohol | intracellular | 1.1.1.1, 1.1.1.71 | Nwi_1739 | -
(S)-3-Hydroxytetradecanoyl-CoA:NAD+ oxidoreductase | H(+) + NADH(2-) + 3-oxotetradecanoyl-CoA <=> (S)-3-hydroxytetradecanoyl-CoA + NAD(+) | intracellular | 1.1.1.211, 1.1.1.35 | Nwi_2993 | -
(S)-3-Hydroxytetradecanoyl-CoA hydro-lyase | H2O + trans-tetradec-2-enoyl-CoA <=> (S)-3-hydroxytetradecanoyl-CoA | intracellular | 4.2.1.17, 4.2.1.74 | Nwi_2157 or Nwi_2252 or Nwi_2993 | -
Aldehyde:NAD+ oxidoreductase | H2O + aldehyde + NAD(+) <=> 2 H(+) + NADH(2-) + fatty acid anion | intracellular | 1.2.1.3, 1.2.1.5 | Nwi_2515 or MetaCyc_GJEG_2564_MONOMER | -
rubredoxin:NAD+ oxidoreductase | H(+) + 2 a reduced rubredoxin + NAD(+) <=> NADH(2-) + 2 an oxidized rubredoxin | intracellular | 1.18.1.1, 1.18.1.3, 1.18.1.4 | Nwi_0719 or Nwi_2287 or MetaCyc_GJEG_2330_MONOMER | -
Tetradecanoyl-CoA:(acceptor) 2,3-oxidoreductase | H(+) + myristoyl-CoA(4-) + FAD <=> H(+) + FADH2 + trans-tetradec-2-enoyl-CoA | intracellular | 1.3.3.6, 1.3.8.7, 1.3.8.8, 1.3.8.9, 1.3.99.-, 1.3.99.13, 1.3.99.3 | Nwi_2995 | -
Lauroyl-CoA:(acceptor) 2,3-oxidoreductase | H(+) + lauroyl-CoA(4-) + FAD <=> H(+) + FADH2 + trans-dodec-2-enoyl-CoA(4-) | intracellular | 1.3.3.6, 1.3.8.7, 1.3.8.8, 1.3.99.-, 1.3.99.13, 1.3.99.3 | Nwi_2995 | -
Decanoyl-CoA:(acceptor) 2,3-oxidoreductase | H(+) + FADH2 + trans-dec-2-enoyl-CoA <=> H(+) + decanoyl-CoA + FAD | intracellular | 1.3.3.6, 1.3.8.7, 1.3.8.8, 1.3.99.-, 1.3.99.13, 1.3.99.3 | Nwi_2995 | -
Octanoyl-CoA:oxygen 2-oxidoreductase | H(+) + octanoyl-CoA(4-) + FAD <=> H(+) + FADH2 + trans-oct-2-enoyl-CoA | intracellular | 1.3.3.6, 1.3.8.7, 1.3.8.8, 1.3.99.-, 1.3.99.13, 1.3.99.3 | Nwi_2995 | -
Hexanoyl-CoA:(acceptor) 2,3-oxidoreductase | H(+) + FADH2 + trans-hex-2-enoyl-CoA <=> H(+) + hexanoyl-CoA + FAD | intracellular | 1.3.3.6, 1.3.8.1, 1.3.8.7, 1.3.8.8, 1.3.99.-, 1.3.99.13, 1.3.99.2, 1.3.99.3 | Nwi_2995 | -
Butanoyl-CoA:oxygen 2-oxidoreductase | H(+) + crotonoyl-CoA(4-) + FADH2 <=> H(+) + butanoyl-CoA + FAD | intracellular | 1.3.3.6, 1.3.8.1, 1.3.8.7, 1.3.99.-, 1.3.99.2, 1.3.99.3 | Nwi_2995 | -
butanoyl-CoA:acetyl-CoA C-butanoyltransferase | CoA + 3-oxohexanoyl-CoA <=> acetyl-CoA(4-) + butanoyl-CoA | intracellular | 2.3.1.155, 2.3.1.16, 2.3.1.9 | Nwi_0279 or Nwi_2160 or Nwi_2994 or Nwi_3060 | -
Acetyl-CoA:acetyl-CoA C-acetyltransferase | CoA + acetoacetyl-CoA(4-) <=> 2 acetyl-CoA(4-) | intracellular | 2.3.1.16, 2.3.1.9 | Nwi_0279 or Nwi_2160 or Nwi_2994 or Nwi_3060 | -
cis,cis-3,6-Dodecadienoyl-CoA delta3-cis-delta2-trans-isomerase | trans,cis-Lauro-2,6-dienoyl-CoA <=> cis,cis-3,6-Dodecadienoyl-CoA | intracellular | 5.3.3.8 | Nwi_2993 | -
Glutaryl-CoA:(acceptor) 2,3-oxidoreductase (decarboxylating) | H(+) + CO(2) + crotonoyl-CoA(4-) + FADH2 <=> 2 H(+) + glutaryl-CoA(5-) + FAD | intracellular | 1.3.8.6, 1.3.99.7 | Nwi_0608 | -
Palmitate:CoA ligase (AMP-forming) | diphosphate(3-) + AMP + palmitoyl-CoA <=> palmitate + CoA + ATP | intracellular | 6.2.1.12, 6.2.1.3 | Nwi_2684 | -

Genes: Nwi_2995, Nwi_2993, Nwi_0755, Nwi_2157, Nwi_2252, MetaCyc_GJEG_3045_MONOMER, Nwi_0279, Nwi_2160, Nwi_2994, Nwi_3060, MetaCyc_GJEG_654_MONOMER, MetaCyc_GJEG_2199_MONOMER, MetaCyc_GJEG_2295_MONOMER, Nwi_1739, Nwi_0608, Nwi_2515, MetaCyc_GJEG_2564_MONOMER, Nwi_2684, Nwi_0719, Nwi_2287, MetaCyc_GJEG_2330_MONOMER

Subsystem: Fatty acid degradation